One subsystem of Path2Models BMID000000141957, a genome-scale metabolic model of Simkania negevensis (strain ATCC VR-1471 / Z): 5 reactions and 5 genes.
The model assigns no subsystems; reactions are grouped by the KEGG pathway of their KEGG reaction, so a group may be only a fragment of its pathway. Arrows are two-way because the pipeline did not curate directions.

1. carbonate hydro-lyase (carbon-dioxide-forming), EC 1.6.5.4, 4.2.1.1
   H(+) + bicarbonate <=> CO(2) + H2O  (intracellular)
   Genes: SNE_A16240 or MetaCyc_GHY3_1656_MONOMER

2. L-glutamate:NAD+ oxidoreductase (deaminating), EC 1.4.1.2, 1.4.1.3, 1.4.1.4
   H2O + NAD(+) + L-glutamate <=> H(+) + NADH(2-) + NH4(+) + 2-oxoglutarate  (intracellular)
   Genes: SNE_A05370 or SNE_A00840 or MetaCyc_GHY3_549_MONOMER

3. L-glutamate:NAD+ oxidoreductase (transaminating), EC 1.4.1.14
   H(+) + NADH(2-) + 2-oxoglutarate + L-glutamine zwitterion <=> NAD(+) + 2 L-glutamate  (intracellular)
   Genes: SNE_A00840 or SNE_A05370

4. L-Glutamate:NADP+ oxidoreductase (transaminating), EC 1.4.1.13
   H(+) + 2-oxoglutarate + L-glutamine zwitterion + NADPH <=> NADP(+) + 2 L-glutamate  (intracellular)
   Genes: SNE_A00840 or SNE_A05370

5. L-Glutamate:NADP+ oxidoreductase (deaminating), EC 1.4.1.13, 1.4.1.2, 1.4.1.3, 1.4.1.4
   H2O + NADP(+) + L-glutamate <=> H(+) + NH4(+) + 2-oxoglutarate + NADPH  (intracellular)
   Genes: SNE_A00840 or SNE_A05370

Subsystem: Nitrogen metabolism